28445.10 (emmamglass/ProbioticsAndWomensHealth): Fatty acid biosynthesis
Organism: Mycobacterium intermedium
44 reactions and 119 genes.
The model file names no subsystems; reactions are grouped by the subsystem or pathway that their identifiers have in BiGG, VMH, KEGG or MetaCyc, so a group may be only a fragment of its pathway.
Gene identifiers with a prefix, such as pko:PKOR_18575, appear to be sequence matches in KEGG and can belong to other species.

- R-3-hydroxypalmitoyl-acyl-carrierprotein- + NADP + 2 H+ <=> 3-oxohexadecanoyl-acp + NADPH in the cytosol. (3R)-3-Hydroxypalmitoyl-[acyl-carrier-protein]:NADP+ oxidoreductase (EC 1.1.1.100, 2.3.1.85, 2.3.1.86), encoded by pko:PKOR_18575 or mli:MULP_05306 or cpi:Cpin_1337 or rer:RER_51740 or bgf:BC1003_1326 or bug:BC1001_1012 or fis:FIS3754_28700 or mchi:AN480_09860 or zpr:ZPR_2616 or nmk:CHR53_22240 or mit:OCO_14910 or lfa:LFA_3654 or mpa:MAP_0603 or pmar:B0X71_17280 or mav:MAV_1572 or chon:NIES4102_33450 or sclf:BB341_01470 or mro:MROS_1365 or bts:Btus_1586 or pmad:BAY61_15975 or halj:G9465_05570 or mfj:MFLOJ_21460 or rha:RHA1_ro05791 or mno:Mnod_3437 or mmi:MMAR_0306 or cjt:EG359_20130 or mgi:Mflv_2071 or hqi:H9L05_06265 or mmal:CKJ54_03775 or mmi:MMAR_2633 or mthn:4412656_03754 or amd:AMED_4941 or mmar:MODMU_1763 or cthm:CFE_0983 or mkr:MKOR_21940 or pacr:FXN63_23980 or dei:C4375_01945 or pbm:CL52_00660 or mthn:4412656_03749 or actn:L083_3764 or msa:Mycsm_04166 or mcz:BN45_50912 or mchi:AN480_09665 or ddr:Deide_05550 or dwd:DSCW_59060 or mav:MAV_5255 or mkn:MKAN_16780 or sma:SAVERM_7259 or bja:bll1230 or mmal:CKJ54_08635 or dgo:DGo_CA1162 or tbh:Tbon_01310.
- Myristoyl-ACP + Malonyl-acyl-carrierprotein- <=> CO2 + 3-oxohexadecanoyl-acp + ACP in the cytosol. 3-oxoacyl-[acyl-carrier-protein] synthase (EC 2.3.1.179, 2.3.1.180, 2.3.1.41), encoded by salu:DC74_5495 or naz:Aazo_3915 or salj:SMD11_1654 or mtj:J112_20430 or mcz:BN45_50912 or msm:MSMEG_1204 or acy:Anacy_3151.
- ACP + H+ + Malonyl-CoA <=> Malonyl-acyl-carrierprotein- + CoA in the cytosol. FabD (EC 2.3.1.39, 2.3.1.85, 2.3.1.86), encoded by mcz:BN45_50575 or mfj:MFLOJ_26140 or mcz:BN45_50912 or nno:NONO_c04040.
- Butyryl-ACP + Malonyl-acyl-carrierprotein- <=> CO2 + 3-Oxohexanoyl-[acp] + ACP in the cytosol. 3-oxo-hexanoyl-[acyl-carrier protein] synthase (EC 2.3.1.179, 2.3.1.180, 2.3.1.41), encoded by salu:DC74_5495 or naz:Aazo_3915 or salj:SMD11_1654 or mtj:J112_20430 or mcz:BN45_50912 or msm:MSMEG_1204 or acy:Anacy_3151.
- D-3-Hydroxyhexanoyl-[acp] + NADP <=> 3-Oxohexanoyl-[acp] + NADPH in the cytosol. 3-Hydroxyhexanoyl-[Acyl-Carrier Protein] Reductase (EC 1.1.1.100, 2.3.1.85, 2.3.1.86), encoded by pko:PKOR_18575 or mli:MULP_05306 or cpi:Cpin_1337 or rer:RER_51740 or bgf:BC1003_1326 or bug:BC1001_1012 or fis:FIS3754_28700 or mchi:AN480_09860 or zpr:ZPR_2616 or nmk:CHR53_22240 or mit:OCO_14910 or lfa:LFA_3654 or mpa:MAP_0603 or pmar:B0X71_17280 or mav:MAV_1572 or chon:NIES4102_33450 or sclf:BB341_01470 or mro:MROS_1365 or bts:Btus_1586 or pmad:BAY61_15975 or halj:G9465_05570 or mfj:MFLOJ_21460 or rha:RHA1_ro05791 or mno:Mnod_3437 or mmi:MMAR_0306 or cjt:EG359_20130 or mgi:Mflv_2071 or hqi:H9L05_06265 or mmal:CKJ54_03775 or mmi:MMAR_2633 or mthn:4412656_03754 or amd:AMED_4941 or mmar:MODMU_1763 or cthm:CFE_0983 or mkr:MKOR_21940 or pacr:FXN63_23980 or dei:C4375_01945 or pbm:CL52_00660 or mthn:4412656_03749 or actn:L083_3764 or msa:Mycsm_04166 or mcz:BN45_50912 or mchi:AN480_09665 or ddr:Deide_05550 or dwd:DSCW_59060 or mav:MAV_5255 or mkn:MKAN_16780 or sma:SAVERM_7259 or bja:bll1230 or mmal:CKJ54_08635 or dgo:DGo_CA1162 or tbh:Tbon_01310.
- H2O + Octanoyl-ACP <=> octanoate + H+ + ACP in the cytosol. Fatty-Acyl-Acp Hydrolase (N-C8:0) (EC 3.1.2.-, 3.1.2.14), encoded by nja:NSJP_3903 or tum:CBW65_18050 or taz:TREAZ_2032 or btht:H175_328p229.
- H2O + Decanoyl-ACP <=> Decanoate + H+ + ACP in the cytosol. Fatty-Acyl-Acp Hydrolase (N-C10:0) (EC 3.1.2.-, 3.1.2.14), encoded by nja:NSJP_3903 or tum:CBW65_18050 or taz:TREAZ_2032 or btht:H175_328p229.
- H2O + Dodecanoyl-ACP <=> ddca + H+ + ACP in the cytosol. 3.1.2.21-RXN (EC 3.1.2.14), encoded by nja:NSJP_3903 or tum:CBW65_18050 or taz:TREAZ_2032 or btht:H175_328p229.
- Octanoyl-ACP + Malonyl-acyl-carrierprotein- <=> CO2 + 3-oxodecanoyl-acp + ACP in the cytosol. 3-oxo-decanoyl-[acyl-carrier protein] synthase (EC 2.3.1.179, 2.3.1.180, 2.3.1.41), encoded by salu:DC74_5495 or naz:Aazo_3915 or salj:SMD11_1654 or mtj:J112_20430 or mcz:BN45_50912 or msm:MSMEG_1204 or acy:Anacy_3151.
- (R)-3-Hydroxydecanoyl-[acyl-carrier protein] + NADP <=> 3-oxodecanoyl-acp + NADPH + H+ in the cytosol. (3R)-3-Hydroxydecanoyl-[acyl-carrier-protein]:NADP+ oxidoreductase (EC 1.1.1.100, 2.3.1.85, 2.3.1.86), encoded by pko:PKOR_18575 or mli:MULP_05306 or cpi:Cpin_1337 or rer:RER_51740 or bgf:BC1003_1326 or bug:BC1001_1012 or fis:FIS3754_28700 or mchi:AN480_09860 or zpr:ZPR_2616 or nmk:CHR53_22240 or mit:OCO_14910 or lfa:LFA_3654 or mpa:MAP_0603 or pmar:B0X71_17280 or mav:MAV_1572 or chon:NIES4102_33450 or sclf:BB341_01470 or mro:MROS_1365 or bts:Btus_1586 or pmad:BAY61_15975 or halj:G9465_05570 or mfj:MFLOJ_21460 or rha:RHA1_ro05791 or mno:Mnod_3437 or mmi:MMAR_0306 or cjt:EG359_20130 or mgi:Mflv_2071 or hqi:H9L05_06265 or mmal:CKJ54_03775 or mmi:MMAR_2633 or mthn:4412656_03754 or amd:AMED_4941 or mmar:MODMU_1763 or cthm:CFE_0983 or mkr:MKOR_21940 or pacr:FXN63_23980 or dei:C4375_01945 or pbm:CL52_00660 or mthn:4412656_03749 or actn:L083_3764 or msa:Mycsm_04166 or mcz:BN45_50912 or mchi:AN480_09665 or ddr:Deide_05550 or dwd:DSCW_59060 or mav:MAV_5255 or mkn:MKAN_16780 or sma:SAVERM_7259 or bja:bll1230 or mmal:CKJ54_08635 or dgo:DGo_CA1162 or tbh:Tbon_01310.
- Dodecanoyl-ACP + Malonyl-acyl-carrierprotein- <=> CO2 + 3-oxotetradecanoyl-acp + ACP in the cytosol. Beta-Ketoacyl-Acp Synthetase (EC 2.3.1.179, 2.3.1.180, 2.3.1.41), encoded by salu:DC74_5495 or naz:Aazo_3915 or salj:SMD11_1654 or mtj:J112_20430 or mcz:BN45_50912 or msm:MSMEG_1204 or acy:Anacy_3151.
- HMA + NADP <=> 3-oxotetradecanoyl-acp + NADPH in the cytosol. 3-Oxo-Meristoyl-[Acyl-Carrier Protein] Reductase (EC 1.1.1.100, 2.3.1.85, 2.3.1.86), encoded by pko:PKOR_18575 or mli:MULP_05306 or cpi:Cpin_1337 or rer:RER_51740 or bgf:BC1003_1326 or bug:BC1001_1012 or fis:FIS3754_28700 or mchi:AN480_09860 or zpr:ZPR_2616 or nmk:CHR53_22240 or mit:OCO_14910 or lfa:LFA_3654 or mpa:MAP_0603 or pmar:B0X71_17280 or mav:MAV_1572 or chon:NIES4102_33450 or sclf:BB341_01470 or mro:MROS_1365 or bts:Btus_1586 or pmad:BAY61_15975 or halj:G9465_05570 or mfj:MFLOJ_21460 or rha:RHA1_ro05791 or mno:Mnod_3437 or mmi:MMAR_0306 or cjt:EG359_20130 or mgi:Mflv_2071 or hqi:H9L05_06265 or mmal:CKJ54_03775 or mmi:MMAR_2633 or mthn:4412656_03754 or amd:AMED_4941 or mmar:MODMU_1763 or cthm:CFE_0983 or mkr:MKOR_21940 or pacr:FXN63_23980 or dei:C4375_01945 or pbm:CL52_00660 or mthn:4412656_03749 or actn:L083_3764 or msa:Mycsm_04166 or mcz:BN45_50912 or mchi:AN480_09665 or ddr:Deide_05550 or dwd:DSCW_59060 or mav:MAV_5255 or mkn:MKAN_16780 or sma:SAVERM_7259 or bja:bll1230 or mmal:CKJ54_08635 or dgo:DGo_CA1162 or tbh:Tbon_01310.
- H+ + Hexanoyl-ACP + Malonyl-acyl-carrierprotein- <=> CO2 + 3-oxooctanoyl-acp + ACP in the cytosol. 3-oxo-octanoyl-[acyl-carrier protein] synthase (EC 2.3.1.179, 2.3.1.180, 2.3.1.41), encoded by salu:DC74_5495 or naz:Aazo_3915 or salj:SMD11_1654 or mtj:J112_20430 or mcz:BN45_50912 or msm:MSMEG_1204 or acy:Anacy_3151.
- (R)-3-Hydroxyoctanoyl-[acyl-carrier protein] + NADP <=> 3-oxooctanoyl-acp + NADPH + H+ in the cytosol. (3R)-3-Hydroxyoctanoyl-[acyl-carrier-protein]:NADP+ oxidoreductase (EC 1.1.1.100, 2.3.1.85, 2.3.1.86), encoded by pko:PKOR_18575 or mli:MULP_05306 or cpi:Cpin_1337 or rer:RER_51740 or bgf:BC1003_1326 or bug:BC1001_1012 or fis:FIS3754_28700 or mchi:AN480_09860 or zpr:ZPR_2616 or nmk:CHR53_22240 or mit:OCO_14910 or lfa:LFA_3654 or mpa:MAP_0603 or pmar:B0X71_17280 or mav:MAV_1572 or chon:NIES4102_33450 or sclf:BB341_01470 or mro:MROS_1365 or bts:Btus_1586 or pmad:BAY61_15975 or halj:G9465_05570 or mfj:MFLOJ_21460 or rha:RHA1_ro05791 or mno:Mnod_3437 or mmi:MMAR_0306 or cjt:EG359_20130 or mgi:Mflv_2071 or hqi:H9L05_06265 or mmal:CKJ54_03775 or mmi:MMAR_2633 or mthn:4412656_03754 or amd:AMED_4941 or mmar:MODMU_1763 or cthm:CFE_0983 or mkr:MKOR_21940 or pacr:FXN63_23980 or dei:C4375_01945 or pbm:CL52_00660 or mthn:4412656_03749 or actn:L083_3764 or msa:Mycsm_04166 or mcz:BN45_50912 or mchi:AN480_09665 or ddr:Deide_05550 or dwd:DSCW_59060 or mav:MAV_5255 or mkn:MKAN_16780 or sma:SAVERM_7259 or bja:bll1230 or mmal:CKJ54_08635 or dgo:DGo_CA1162 or tbh:Tbon_01310.
- Acetyl-ACP + Malonyl-acyl-carrierprotein- <=> CO2 + Acetoacetyl-ACP + ACP in the cytosol. Acetoacetyl-[Acyl-Carrier Protein] Synthase (EC 2.3.1.179, 2.3.1.180, 2.3.1.41), encoded by salu:DC74_5495 or naz:Aazo_3915 or salj:SMD11_1654 or mtj:J112_20430 or mcz:BN45_50912 or msm:MSMEG_1204 or acy:Anacy_3151.
- (R)-3-Hydroxybutanoyl-[acyl-carrier protein] + NADP <=> Acetoacetyl-ACP + NADPH in the cytosol. (3R)-3-Hydroxybutanoyl-[acyl-carrier protein]:NADP+ oxidoreductase (EC 1.1.1.100, 2.3.1.85, 2.3.1.86), encoded by pko:PKOR_18575 or mli:MULP_05306 or cpi:Cpin_1337 or rer:RER_51740 or bgf:BC1003_1326 or bug:BC1001_1012 or fis:FIS3754_28700 or mchi:AN480_09860 or zpr:ZPR_2616 or nmk:CHR53_22240 or mit:OCO_14910 or lfa:LFA_3654 or mpa:MAP_0603 or pmar:B0X71_17280 or mav:MAV_1572 or chon:NIES4102_33450 or sclf:BB341_01470 or mro:MROS_1365 or bts:Btus_1586 or pmad:BAY61_15975 or halj:G9465_05570 or mfj:MFLOJ_21460 or rha:RHA1_ro05791 or mno:Mnod_3437 or mmi:MMAR_0306 or cjt:EG359_20130 or mgi:Mflv_2071 or hqi:H9L05_06265 or mmal:CKJ54_03775 or mmi:MMAR_2633 or mthn:4412656_03754 or amd:AMED_4941 or mmar:MODMU_1763 or cthm:CFE_0983 or mkr:MKOR_21940 or pacr:FXN63_23980 or dei:C4375_01945 or pbm:CL52_00660 or mthn:4412656_03749 or actn:L083_3764 or msa:Mycsm_04166 or mcz:BN45_50912 or mchi:AN480_09665 or ddr:Deide_05550 or dwd:DSCW_59060 or mav:MAV_5255 or mkn:MKAN_16780 or sma:SAVERM_7259 or bja:bll1230 or mmal:CKJ54_08635 or dgo:DGo_CA1162 or tbh:Tbon_01310.
- Decanoyl-ACP + Malonyl-acyl-carrierprotein- <=> CO2 + 3-oxododecanoyl-acp + ACP in the cytosol. 3-oxo-dodecanoyl-[acyl-carrier protein] synthase (EC 2.3.1.179, 2.3.1.180, 2.3.1.41), encoded by salu:DC74_5495 or naz:Aazo_3915 or salj:SMD11_1654 or mtj:J112_20430 or mcz:BN45_50912 or msm:MSMEG_1204 or acy:Anacy_3151.
- D-3-Hydroxydodecanoyl-[acp] + NADP <=> 3-oxododecanoyl-acp + NADPH in the cytosol. 3-Oxo-Dodecanoyl-[Acyl-Carrier Protein] Reductase (EC 1.1.1.100, 2.3.1.85, 2.3.1.86), encoded by pko:PKOR_18575 or mli:MULP_05306 or cpi:Cpin_1337 or rer:RER_51740 or bgf:BC1003_1326 or bug:BC1001_1012 or fis:FIS3754_28700 or mchi:AN480_09860 or zpr:ZPR_2616 or nmk:CHR53_22240 or mit:OCO_14910 or lfa:LFA_3654 or mpa:MAP_0603 or pmar:B0X71_17280 or mav:MAV_1572 or chon:NIES4102_33450 or sclf:BB341_01470 or mro:MROS_1365 or bts:Btus_1586 or pmad:BAY61_15975 or halj:G9465_05570 or mfj:MFLOJ_21460 or rha:RHA1_ro05791 or mno:Mnod_3437 or mmi:MMAR_0306 or cjt:EG359_20130 or mgi:Mflv_2071 or hqi:H9L05_06265 or mmal:CKJ54_03775 or mmi:MMAR_2633 or mthn:4412656_03754 or amd:AMED_4941 or mmar:MODMU_1763 or cthm:CFE_0983 or mkr:MKOR_21940 or pacr:FXN63_23980 or dei:C4375_01945 or pbm:CL52_00660 or mthn:4412656_03749 or actn:L083_3764 or msa:Mycsm_04166 or mcz:BN45_50912 or mchi:AN480_09665 or ddr:Deide_05550 or dwd:DSCW_59060 or mav:MAV_5255 or mkn:MKAN_16780 or sma:SAVERM_7259 or bja:bll1230 or mmal:CKJ54_08635 or dgo:DGo_CA1162 or tbh:Tbon_01310.
- H+ + hexadecanoyl-acp + Malonyl-acyl-carrierprotein- <=> 3-Oxostearoyl-[acp] + CO2 + ACP in the cytosol. 3-Oxoacyl-[Acyl-Carrier-Protein] Synthase Homolog (EC 2.3.1.-, 2.3.1.179, 2.3.1.41), encoded by salu:DC74_5495 or naz:Aazo_3915 or salj:SMD11_1654 or mtj:J112_20430 or mcz:BN45_50912 or msm:MSMEG_1204 or acy:Anacy_3151.
- Acetyl-CoA + ACP <=> CoA + Acetyl-ACP in the cytosol. 3-oxoacyl-[acyl-carrier-protein] synthase III, beta-ketoacyl-ACP synthase III / 3-ketoacyl-acyl carrier protein synthase III (KAS III) (EC 2.3.1.179, 2.3.1.180, 2.3.1.38), encoded by mcz:BN45_50912.
- Palmitate + ATP + CoA => PPi + AMP + H+ + Palmitoyl-CoA in the cytosol. Acyl-Coenzyme A Ligase (EC 6.2.1.3), encoded by mmal:CKJ54_12640 or mmal:CKJ54_23195 or tpr:Tpau_1864 or aoi:AORI_6599 or bfz:BAU07_12970 or noa:BKM31_00340 or bmet:BMMGA3_02465 or mye:AB431_25770 or mmi:MMAR_3231 or noz:DMB37_13105 or kal:KALB_7823 or mfj:MFLOJ_42870 or mshg:MSG_00071 or bih:BIP78_0260 or dac:Daci_1072 or mvq:MYVA_1800 or mmi:MMAR_1948 or mgi:Mflv_0027 or mhib:MHIB_27080 or reu:Reut_B4758 or pus:CKA81_12605 or mcx:BN42_21481 or tcu:Tcur_2088 or mcht:MCHIJ_28530 or mva:Mvan_0943 or cpau:EHF44_07285 or myo:OEM_14450 or bgm:CAL15_20670 or asoc:CB4_03370 or cai:Caci_4379 or mia:OCU_48800 or bli:BL01325 or asoc:CB4_02826 or bxe:Bxe_C0867 or pset:THL1_3625 or mpa:MAP_3601 or mmm:W7S_09035 or gta:BCM27_01995 or ntp:CRH09_05320 or actw:F7P10_04615 or npe:Natpe_2156 or nno:NONO_c38320 or halm:FCF25_08255 or mcb:Mycch_2960.
- ATP + Acetyl-CoA + H2CO3 => Malonyl-CoA + ADP + Phosphate + H+ in the cytosol. ACCOACr (EC 6.4.1.2), encoded by mkn:MKAN_03355 or mtf:TBFG_13247 or dku:Desku_1654 or rbm:TEF_07015 or esj:SJ05684_b54500 or mmm:W7S_07365 or mkn:MKAN_21020.
- Myristoyl-ACP + NAD <=> (2E)-Tetradecenoyl-[acp] + NADH + 2 H+ in the cytosol. C-acyltransferase(decarboxylating, oxoacyl- and enoyl-reducing) (EC 1.3.1.9, 2.3.1.86), encoded by caba:SBC2_30110 or mmm:W7S_12630 or mcz:BN45_50912.
- NADP + Myristoyl-ACP <=> NADPH + 2 H+ + (2E)-Tetradecenoyl-[acp] in the cytosol. C-acyltransferase(decarboxylating, oxoacyl- and enoyl-reducing and (EC 1.3.1.10, 2.3.1.85), encoded by caba:SBC2_30110.
- HMA <=> H2O + (2E)-Tetradecenoyl-[acp] in the cytosol. Fatty-Acid Synthase (EC 2.3.1.85, 2.3.1.86, 4.2.1.59), encoded by lug:FPZ22_08475 or mcz:BN45_50912.
- (R)-3-Hydroxyoctanoyl-[acyl-carrier protein] <=> H2O + (2E)-Octenoyl-[acp] in the cytosol. Fatty-Acid Synthase (EC 2.3.1.85, 2.3.1.86, 4.2.1.58), encoded by lug:FPZ22_08475 or mcz:BN45_50912.
- (2E)-Octenoyl-[acp] + NADPH + H+ <=> Octanoyl-ACP + NADP in the cytosol. Enoyl-[Acyl-Carrier-Protein] Reductase (Nadph) (N-C8:0) (EC 1.3.1.10, 1.3.1.39, 2.3.1.85), encoded by caba:SBC2_30110.
- NAD + Octanoyl-ACP <=> NADH + H+ + (2E)-Octenoyl-[acp] in the cytosol. Trans Oct-2-Enoyl-[Acp] Reductase (EC 1.3.1.9, 2.3.1.86), encoded by caba:SBC2_30110 or mmm:W7S_12630 or mcz:BN45_50912.
- D-3-Hydroxyhexanoyl-[acp] <=> H2O + (2E)-Hexenoyl-[acp] in the cytosol. Fatty-Acid Synthase (EC 2.3.1.85, 2.3.1.86, 4.2.1.58), encoded by lug:FPZ22_08475 or mcz:BN45_50912.
- (2E)-Hexenoyl-[acp] + NADPH + H+ <=> Hexanoyl-ACP + NADP in the cytosol. Enoyl-[Acyl-Carrier-Protein] Reductase (Nadph) (N-C6:0) (EC 1.3.1.10, 1.3.1.39, 2.3.1.85), encoded by caba:SBC2_30110.
- NAD + Hexanoyl-ACP <=> NADH + H+ + (2E)-Hexenoyl-[acp] in the cytosol. Trans Hex-2-Enoyl-[Acp]-Reductase (EC 1.3.1.9, 2.3.1.86), encoded by caba:SBC2_30110 or mmm:W7S_12630 or mcz:BN45_50912.
- (R)-3-Hydroxydecanoyl-[acyl-carrier protein] <=> H2O + H+ + (2E)-Decenoyl-[acp] in the cytosol. Fatty-Acid Synthase (EC 2.3.1.85, 2.3.1.86, 4.2.1.58), encoded by lug:FPZ22_08475 or mcz:BN45_50912.
- Decanoyl-ACP + NAD <=> (2E)-Decenoyl-[acp] + NADH + 2 H+ in the cytosol. 2enoyl-acp reductase (c10:0) (EC 1.3.1.9, 2.3.1.86), encoded by caba:SBC2_30110 or mmm:W7S_12630 or mcz:BN45_50912.
- NADPH + 2 H+ + (2E)-Decenoyl-[acp] <=> NADP + Decanoyl-ACP in the cytosol. Enoyl-[Acyl-Carrier-Protein] Reductase (Nadph) (N-C10:0) (EC 1.3.1.10, 2.3.1.85), encoded by caba:SBC2_30110.
- (2E)-Decenoyl-[acp] <=> cis-3-Decenoyl-[acyl-carrier protein] in the cytosol. decenoyl-[acyl-carrier-protein] delta2-trans-delta3-cis-isomerase (EC 5.3.3.14), encoded by lug:FPZ22_08475.
- (R)-3-Hydroxybutanoyl-[acyl-carrier protein] <=> H2O + But-2-enoyl-[acyl-carrier protein] in the cytosol. Crotonoyl-[Acyl-Carrier-Protein] Hydratase (EC 4.2.1.58), encoded by lug:FPZ22_08475 or mcz:BN45_50912.
- Butyryl-ACP + NAD <=> But-2-enoyl-[acyl-carrier protein] + NADH + 2 H+ in the cytosol. 2enoyl-acp reductase (c4:0) (EC 1.3.1.9, 2.3.1.86), encoded by caba:SBC2_30110 or mmm:W7S_12630 or mcz:BN45_50912.
- NADPH + 2 H+ + But-2-enoyl-[acyl-carrier protein] <=> NADP + Butyryl-ACP in the cytosol. Enoyl-[Acyl-Carrier-Protein] Reductase (Nadph) (N-C4:0) (EC 1.3.1.10), encoded by caba:SBC2_30110.
- D-3-Hydroxydodecanoyl-[acp] <=> H2O + (2E)-Dodecenoyl-[acp] in the cytosol. Fatty-Acid Synthase (EC 2.3.1.85, 2.3.1.86, 4.2.1.58), encoded by lug:FPZ22_08475 or mcz:BN45_50912.
- Dodecanoyl-ACP + NAD <=> (2E)-Dodecenoyl-[acp] + NADH + 2 H+ in the cytosol. Trans Dodec-2-Enoyl-[Acp] Reductase (EC 1.3.1.9, 2.3.1.86), encoded by caba:SBC2_30110 or mmm:W7S_12630 or mcz:BN45_50912.
- NADPH + 2 H+ + (2E)-Dodecenoyl-[acp] <=> NADP + Dodecanoyl-ACP in the cytosol. Enoyl-[Acyl-Carrier-Protein] Reductase (Nadph) (N-C12:0) (EC 1.3.1.10, 1.3.1.39, 2.3.1.85), encoded by caba:SBC2_30110.
- 2 H+ + R-3-hydroxypalmitoyl-acyl-carrierprotein- <=> H2O + (2E)-Hexadecenoyl-[acp] in the cytosol. Fatty-Acid Synthase (EC 2.3.1.85, 2.3.1.86, 4.2.1.61), encoded by lug:FPZ22_08475 or mcz:BN45_50912.
- (2E)-Hexadecenoyl-[acp] + NADPH + H+ <=> hexadecanoyl-acp + NADP in the cytosol. Hexadecanoyl-[Acyl-Carrier Protein:Malonyl-Coa (EC 1.3.1.10, 2.3.1.85), encoded by caba:SBC2_30110.
- NAD + hexadecanoyl-acp <=> NADH + H+ + (2E)-Hexadecenoyl-[acp] in the cytosol. 2enoyl-acp reductase (c16:0) (EC 1.3.1.9, 2.3.1.86), encoded by caba:SBC2_30110 or mmm:W7S_12630 or mcz:BN45_50912.